Pyruvate metabolism in an organism or community that the file does not name
Subsystem of CNA_stoichiometric_model (klamt-lab/straindesign), a genome-scale metabolic model of an organism or community that the file does not name. It holds 7 reactions and 34 genes.
The model file names no subsystems; reactions are grouped by the subsystem or pathway that their identifiers have in BiGG, VMH, KEGG or MetaCyc, so a group may be only a fragment of its pathway.

- Acetate + ATP ⇌ Acetyl_phosphate + ADP in the cytosol. Acetate kinase (EC 2.7.2.1, 2.7.2.15), encoded by purT or ackA or tdcD.
- Acetyl-CoA + Phosphate ⇌ Acetyl_phosphate + Coenzyme_A in the cytosol. Phosphotransacetylase (EC 2.3.1.8), encoded by eutD or pta.
- Acetaldehyde + Coenzyme_A + NAD+ ⇌ Acetyl-CoA + H+ + NADH in the cytosol. Acetaldehyde dehydrogenase (acetylating) (EC 1.2.1.10), encoded by adhE or mhpF.
- Coenzyme_A + Pyruvate → Acetyl-CoA + Formate in the cytosol. Pyruvate formate lyase (EC 2.3.1.54), encoded by (grcA and (pflB and pflA)) or (pflC and pflD) or (tdcE and pflA) or (pflB and pflA).
- Formate + H+ → CO2 + H2 in the cytosol. Formate-hydrogen lyase, encoded by ((hycB and hycC and hycD and hycE and hycF and hycG) and fdhF) or ((hyfJ and hyfI and hyfH and hyfG and hyfF and hyfE and hyfD and hyfC and hyfB and hyfA) and fdhF). Closed in the default model.
- Ethanol + NAD+ ⇌ Acetaldehyde + H+ + NADH in the cytosol. Alcohol dehydrogenase (ethanol) (EC 1.1.1.1, 1.1.1.71), encoded by frmA or adhE or adhP.
- D-Lactate + NAD+ ⇌ H+ + NADH + Pyruvate in the cytosol. D-lactate dehydrogenase (EC 1.1.1.28), encoded by ldhA or dld.

Genes: adhE, mhpF, purT, ackA, tdcD, frmA, adhP, hycB, hycC, hycD, hycE, hycF, hycG, fdhF, hyfJ, hyfI, hyfH, hyfG, hyfF, hyfE, hyfD, hyfC, hyfB, hyfA, ldhA, dld, grcA, pflB, pflA, pflC, pflD, tdcE, eutD, pta